One subsystem of KBase model GCF_000967895.1, a genome-scale metabolic model of Oleispira antarctica RB-8: 8 reactions and 5 genes.
The model file names no subsystems; reactions are grouped by the subsystem or pathway that their identifiers have in BiGG, VMH, KEGG or MetaCyc, so a group may be only a fragment of its pathway.

1. rxn03012, EC 3.5.99.-
   L-2-Amino-6-oxopimelate → H2O + H+ + tetrahydrodipicolinate  (cytosol)
   KEGG R04336

2. Succinyl-CoA:2,3,4,5-tetrahydropyridine-2,6-dicarboxylate N-succinyltransferase, EC 2.3.1.117
   CoA + N-Succinyl-L-2-amino-6-oxopimelate → H2O + Succinyl-CoA + tetrahydrodipicolinate  (cytosol)
   Genes: OLEAN_RS14935
   KEGG R04365

3. N-Succinyl-LL-2,6-diaminoheptanedioate amidohydrolase, EC 3.5.1.18
   H2O + N-Succinyl-L-2,6-diaminopimelate ⇌ Succinate + LL-2,6-Diaminopimelate  (cytosol)
   Genes: OLEAN_RS15670
   KEGG R02734

4. LL-2,6-Diaminoheptanedioate 2-epimerase, EC 5.1.1.7
   LL-2,6-Diaminopimelate ⇌ meso-2,6-Diaminopimelate  (cytosol)
   Genes: OLEAN_RS18795
   KEGG R02735

5. UDP-N-acetylmuramoyl-L-alanyl-D-glutamate:(L)-meso-2,6-diaminoheptanedioate gamma-ligase (ADP-forming), EC 6.3.2.13
   ATP + meso-2,6-Diaminopimelate + UDP-N-acetylmuramoyl-L-alanyl-D-glutamate → ADP + Phosphate + H+ + UDP-N-acetylmuramoyl-L-alanyl-D-gamma-glutamyl-meso-2-6-diaminopimelate  (cytosol)
   Genes: OLEAN_RS15295
   KEGG R02788

6. UDP-N-acetylmuramoyl-L-alanyl-D-glutamyl-meso-2,6-diaminoheptanedioate:D-alanyl-D-alanine ligase(ADP-forming), EC 6.3.2.10, 6.3.2.15
   ATP + Ala-Ala + UDP-N-acetylmuramoyl-L-alanyl-D-gamma-glutamyl-meso-2-6-diaminopimelate → ADP + Phosphate + H+ + UDP-N-acetylmuramoyl-L-alanyl-D-glutamyl-6-carboxy-L-lysyl-D-alanyl- D-alanine  (cytosol)
   KEGG R04617

7. meso-2,6-diaminoheptanedioate carboxy-lyase (L-lysine-forming), EC 4.1.1.20
   H+ + meso-2,6-Diaminopimelate → CO2 + L-Lysine  (cytosol)
   Genes: OLEAN_RS18790
   KEGG R00451

8. 2,3,4,5-Tetrahydrodipicolinate:NADP+ oxidoreductase, EC 1.3.1.26
   NADPH + H+ + Dihydrodipicolinate → NADP + tetrahydrodipicolinate  (cytosol)
   KEGG R04199

Subsystem: Lysine biosynthesis